# Thiamine metabolism - Helicobacter pylori 51
KEGG pathway hpd00730
Organism: Helicobacter pylori 51 (Prokaryotes > Bacteria > Campylobacterota > Helicobacter)
Genes are placed on KEGG's reference pathway by orthology. The organism may not use every step.
Class: Metabolism > Metabolism of cofactors and vitamins

Thiamine salvage pathway, HMP/HET => TMP (module M00899, complete in this genome)
(1) 5-(2-Hydroxyethyl)-4-methylthiazole => 4-Methyl-5-(2-phosphooxyethyl)thiazole. ATP + 5-(2-Hydroxyethyl)-4-methylthiazole <=> ADP + 4-Methyl-5-(2-phosphooxyethyl)thiazole (R04448, EC 2.7.1.50). Catalysed by hydroxyethylthiazole kinase: thiM (KHP_0483).
(2) New starting compound: 4-Amino-5-hydroxymethyl-2-methylpyrimidine => 4-Amino-2-methyl-5-(phosphooxymethyl)pyrimidine. ATP + 4-Amino-5-hydroxymethyl-2-methylpyrimidine <=> ADP + 4-Amino-2-methyl-5-(phosphooxymethyl)pyrimidine (R03471, EC 2.7.1.49). Catalysed by hydroxymethylpyrimidine/phosphomethylpyrimidine kinase: thi (KHP_0484).
(3) 4-Amino-2-methyl-5-(phosphooxymethyl)pyrimidine => 4-Amino-5-hydroxymethyl-2-methylpyrimidine diphosphate. ATP + 4-Amino-2-methyl-5-(phosphooxymethyl)pyrimidine <=> ADP + 4-Amino-5-hydroxymethyl-2-methylpyrimidine diphosphate (R04509, EC 2.7.4.7). Catalysed by hydroxymethylpyrimidine/phosphomethylpyrimidine kinase: thi.
(4) 4-Amino-5-hydroxymethyl-2-methylpyrimidine diphosphate + 4-Methyl-5-(2-phosphooxyethyl)thiazole => Thiamin monophosphate. 4-Amino-5-hydroxymethyl-2-methylpyrimidine diphosphate + 4-Methyl-5-(2-phosphooxyethyl)thiazole <=> Diphosphate + Thiamin monophosphate (R03223, EC 2.5.1.3). Catalysed by thiamine-phosphate pyrophosphorylase: thiB (KHP_0485).

Further reactions
- 4-Amino-5-hydroxymethyl-2-methylpyrimidine diphosphate + 2-(2-Carboxy-4-methylthiazol-5-yl)ethyl phosphate => Thiamin monophosphate. 4-Amino-5-hydroxymethyl-2-methylpyrimidine diphosphate + 2-(2-Carboxy-4-methylthiazol-5-yl)ethyl phosphate <=> Thiamin monophosphate + Diphosphate + CO2 (R10712, EC 2.5.1.3). Catalysed by thiamine-phosphate pyrophosphorylase: thiB.
- Thiamine => Thiamin diphosphate. ATP + Thiamine <=> AMP + Thiamin diphosphate (R00619, EC 2.7.6.2). Catalysed by thiamine pyrophosphokinase: KHP_1184.
- Thiamin diphosphate => Thiamin triphosphate. Thiamin diphosphate + ADP <=> Thiamin triphosphate + AMP (R11319, EC 2.7.4.3). Catalysed by adenylate kinase: adk (KHP_0702).
- Thiamine => 4-Amino-5-hydroxymethyl-2-methylpyrimidine + 5-(2-Hydroxyethyl)-4-methylthiazole. Thiamine + H2O <=> 4-Amino-5-hydroxymethyl-2-methylpyrimidine + 5-(2-Hydroxyethyl)-4-methylthiazole + H+ (R02133, EC 3.5.99.2). Catalysed by thiaminase (transcriptional activator TenA): tenA (KHP_1182).
- 4-Amino-5-aminomethyl-2-methylpyrimidine => 4-Amino-5-hydroxymethyl-2-methylpyrimidine. 4-Amino-5-aminomethyl-2-methylpyrimidine + H2O <=> 4-Amino-5-hydroxymethyl-2-methylpyrimidine + Ammonia (R09993, EC 3.5.99.2). Catalysed by thiaminase (transcriptional activator TenA): tenA.
- D-Glyceraldehyde 3-phosphate + Pyruvate => 1-Deoxy-D-xylulose 5-phosphate. Pyruvate + D-Glyceraldehyde 3-phosphate <=> 1-Deoxy-D-xylulose 5-phosphate + CO2 (R05636, EC 2.2.1.7). Catalysed by 1-deoxy-D-xylulose-5-phosphate synthase: dxs (KHP_0343).
- [Enzyme]-cysteine + L-Cysteine => [Enzyme]-S-sulfanylcysteine. [Enzyme]-cysteine + L-Cysteine <=> [Enzyme]-S-sulfanylcysteine + L-Alanine (R07460, EC 2.8.1.7). Catalysed by cysteine desulfurase: iscS (KHP_0220).

Modules complete in this genome
- Thiamine salvage pathway, HMP/HET => TMP (M00899)
